dTDP-4-O-demethyl-beta-L-noviose biosynthesis in an organism or community that the file does not name
Subsystem of R_gnavus (DriesClose/Validation-PaRMMoSaHN), a genome-scale metabolic model of an organism or community that the file does not name. It holds 3 reactions and 3 genes.

1. dTTP:alpha-D-glucose-1-phosphate thymidylyltransferase, EC 2.7.7.24
   Glucose-1-phosphate + TTP <-> PPi + dTDPglucose  (cytosol)
   Genes: BPNJPA_10145

2. dTDPglucose 4,6-hydro-lyase, EC 4.2.1.46
   dTDPglucose -> H2O + dTDP-4-oxo-6-deoxy-D-glucose  (cytosol)
   Genes: BPNJPA_10150

3. dTDP-4-dehydro-6-deoxy-D-glucose 3,5-epimerase, EC 5.1.3.13
   dTDP-4-oxo-6-deoxy-D-glucose <-> dTDP-4-oxo-L-rhamnose  (cytosol)
   Genes: BPNJPA_10140

Genes: BPNJPA_10145, BPNJPA_10150, BPNJPA_10140